GCA_003697165.2 (dienerlab/2026_strain_course): LWP-GS
Organism: an organism or community that the file does not name
5 reactions and 3 genes.

1. 5,10-methylenetetrahydrofolate:NADP+ oxidoreductase (rxn00907_c0), EC 1.5.1.5
   NADP + 5-10-Methylenetetrahydrofolate <-> NADPH + 5-10-Methenyltetrahydrofolate  (cytosol)
   Genes: CP033092_2_3271

2. 5,10-Methenyltetrahydrofolate 5-hydrolase(decyclizing) (rxn01211_c0), EC 3.5.4.9
   H2O + 5-10-Methenyltetrahydrofolate <-> H+ + 10-Formyltetrahydrofolate  (cytosol)
   Genes: CP033092_2_3271

3. formate dehydrogenase (ferredoxin) (rxn90070_c0), EC 1.17.98.4
   H+ + CO2 + 2 Reducedferredoxin -> Formate + 2 Oxidizedferredoxin  (cytosol)
   Genes: CP033092_2_1633 or CP033092_2_4182

4. Formate:tetrahydrofolate ligase (ADP-forming) (rxn00690_c0), EC 6.3.4.3
   ATP + Formate + Tetrahydrofolate -> Phosphate + ADP + 10-Formyltetrahydrofolate  (cytosol)

5. formate dehydrogenase (hydrogenase) (rxn90072_c0), EC 1.17.98.4
   H+ + Formate -> CO2 + H2  (cytosol)
   Genes: CP033092_2_1633 or CP033092_2_4182